Cyanoamino acid metabolism - Bifidobacterium breve DSM 20213 = JCM 1192
KEGG pathway bbrd00460
Organism: Bifidobacterium breve DSM 20213 = JCM 1192 (Prokaryotes > Bacteria > Actinomycetota > Bifidobacterium)
Derived from the reference map by orthology, which does not show that the pathway is active here.
Class: Metabolism > Metabolism of other amino acids

Reactions
* Dhurrin => (S)-4-Hydroxymandelonitrile. Dhurrin + H2O <=> (S)-4-Hydroxymandelonitrile + beta-D-Glucose (R10035, EC 3.2.1.21). Catalysed by beta-glucosidase: BBBR_1474, BBBR_1479, BBBR_1906, BBBR_1910; beta-glucosidase: BBBR_1660.
* Prunasin => Mandelonitrile. Prunasin + H2O <=> Mandelonitrile + D-Glucose (R02558, EC 3.2.1.21). Catalysed by beta-glucosidase: BBBR_1474, BBBR_1479, BBBR_1906, BBBR_1910; beta-glucosidase: BBBR_1660.
* Amygdalin => Prunasin. Prunasin + D-Glucose <=> Amygdalin + H2O (R02985, EC 3.2.1.21). Catalysed by beta-glucosidase: BBBR_1474, BBBR_1479, BBBR_1906, BBBR_1910; beta-glucosidase: BBBR_1660.
* Lotaustralin => (2R)-2-Hydroxy-2-methylbutanenitrile. Lotaustralin + H2O <=> (2R)-2-Hydroxy-2-methylbutanenitrile + beta-D-Glucose (R10039, EC 3.2.1.21). Catalysed by beta-glucosidase: BBBR_1474, BBBR_1479, BBBR_1906, BBBR_1910; beta-glucosidase: BBBR_1660.
* Linamarin => Acetone cyanohydrin. Linamarin + H2O <=> Acetone cyanohydrin + beta-D-Glucose (R10040, EC 3.2.1.21). Catalysed by beta-glucosidase: BBBR_1474, BBBR_1479, BBBR_1906, BBBR_1910; beta-glucosidase: BBBR_1660.
